One subsystem of AGORA 1.03 Gemella haemolysans ATCC 10379, a genome-scale metabolic model of Gemella haemolysans ATCC 10379: 7 reactions and 3 genes.

- 5-hydroxy-L-tryptophan + H+ -> CO2 + serotonin(1+) in the cytosol. 5-Hydroxy-L-Tryptophan Decarboxy-Lyase (EC 4.1.1.28), encoded by g.2189.peg.254.
- 5-hydroxykynurenine + H+ -> 5-Hydroxykynurenamine + CO2 in the cytosol. 5-Hydroxykynurenamine Decarboxy-Lyase (EC 4.1.1.28), encoded by g.2189.peg.254.
- 2 Acetyl-CoA <-> Acetoacetyl-CoA + CoA in the cytosol. Acetyl Coenzyme A C-Acetyltransferase (EC 2.3.1.9), encoded by g.2189.peg.1180 or g.2189.peg.1180.
- C-(3-Indolyl)-glycerol 3-phosphate + L-serine -> Glyceraldehyde 3-phosphate + H2O + L-tryptophan in the cytosol. tryptophan synthase (indoleglycerol phosphate) (EC 4.2.1.20), encoded by 546270.5.peg.645.
- H+ + L-tryptophan -> CO2 + tryptaminium in the cytosol. L-Tryptophan Decarboxy-Lyase (EC 4.1.1.28), encoded by g.2189.peg.254.
- C-(3-Indolyl)-glycerol 3-phosphate -> Glyceraldehyde 3-phosphate + Indole in the cytosol. tryptophan synthase (indoleglycerol phosphate) (EC 4.1.2.8, 4.2.1.20), encoded by 546270.5.peg.645.
- Indole + L-serine -> H2O + L-tryptophan in the cytosol. tryptophan synthase (indole) (EC 4.2.1.122, 4.2.1.20), encoded by 546270.5.peg.645.

Genes: g.2189.peg.254, g.2189.peg.1180, 546270.5.peg.645

Subsystem: Tryptophan metabolism